Metabolic pathways - Segatella hominis (part 1 of 4)
KEGG pathway shoi01100
Organism: Segatella hominis (Prokaryotes > Bacteria > Bacteroidota > Segatella)
Projected from a reference pathway through KEGG orthologs, so not all of it need apply to this organism.
Only part of this genome's gene assignments is listed here.
Class: Pathway map

[Fatty acid biosynthesis, elongation (module M00083, complete in this genome)]
(1) Acetyl-[acyl-carrier protein] + Malonyl-[acyl-carrier protein] <=> Acetoacetyl-[acp]. Acetyl-[acyl-carrier protein] + Malonyl-[acyl-carrier protein] <=> Acetoacetyl-[acp] + CO2 + Acyl-carrier protein (R04355, EC 2.3.1.179). Catalysed by 3-oxoacyl-[acyl-carrier-protein] synthase II: fabF (KUA50_011900).
(2) Acetoacetyl-[acp] <=> (3R)-3-Hydroxybutanoyl-[acyl-carrier protein]. (3R)-3-Hydroxybutanoyl-[acyl-carrier protein] + NADP+ <=> Acetoacetyl-[acp] + NADPH + H+ (R04533, EC 1.1.1.100). Catalysed by 3-oxoacyl-[acyl-carrier protein] reductase: fabG (KUA50_000995), fabG (KUA50_010360).
(3) (3R)-3-Hydroxybutanoyl-[acyl-carrier protein] <=> But-2-enoyl-[acyl-carrier protein]. Reaction R04428.
(4) But-2-enoyl-[acyl-carrier protein] <=> Butyryl-[acp]. Reaction R04429 or R04430.
(5) Butyryl-[acp] + Malonyl-[acyl-carrier protein] <=> 3-Oxohexanoyl-[acp]. Butyryl-[acp] + Malonyl-[acyl-carrier protein] <=> 3-Oxohexanoyl-[acp] + CO2 + Acyl-carrier protein (R04952, EC 2.3.1.179). Catalysed by 3-oxoacyl-[acyl-carrier-protein] synthase II: fabF.
(6) 3-Oxohexanoyl-[acp] <=> (3R)-3-Hydroxyhexanoyl-[acyl-carrier protein]. (3R)-3-Hydroxyhexanoyl-[acyl-carrier protein] + NADP+ <=> 3-Oxohexanoyl-[acp] + NADPH + H+ (R04953, EC 1.1.1.100). Catalysed by 3-oxoacyl-[acyl-carrier protein] reductase: fabG.
(7) (3R)-3-Hydroxyhexanoyl-[acyl-carrier protein] <=> trans-Hex-2-enoyl-[acp]. Reaction R04954.
(8) trans-Hex-2-enoyl-[acp] <=> Hexanoyl-[acp]. Reaction R04955 or R04956.
(9) Hexanoyl-[acp] + Malonyl-[acyl-carrier protein] <=> 3-Oxooctanoyl-[acp]. Hexanoyl-[acp] + Malonyl-[acyl-carrier protein] <=> 3-Oxooctanoyl-[acp] + CO2 + Acyl-carrier protein (R04957, EC 2.3.1.179). Catalysed by 3-oxoacyl-[acyl-carrier-protein] synthase II: fabF.
(10) 3-Oxooctanoyl-[acp] <=> (3R)-3-Hydroxyoctanoyl-[acyl-carrier protein]. (3R)-3-Hydroxyoctanoyl-[acyl-carrier protein] + NADP+ <=> 3-Oxooctanoyl-[acp] + NADPH + H+ (R04536, EC 1.1.1.100). Catalysed by 3-oxoacyl-[acyl-carrier protein] reductase: fabG.
(11) (3R)-3-Hydroxyoctanoyl-[acyl-carrier protein] <=> trans-Oct-2-enoyl-[acp]. Reaction R04537.
(12) trans-Oct-2-enoyl-[acp] <=> Octanoyl-[acp]. Reaction R04958 or R04959.
(13) Octanoyl-[acp] + Malonyl-[acyl-carrier protein] <=> 3-Oxodecanoyl-[acp]. Octanoyl-[acp] + Malonyl-[acyl-carrier protein] <=> 3-Oxodecanoyl-[acp] + CO2 + Acyl-carrier protein (R04960, EC 2.3.1.179). Catalysed by 3-oxoacyl-[acyl-carrier-protein] synthase II: fabF.
(14) 3-Oxodecanoyl-[acp] <=> (3R)-3-Hydroxydecanoyl-[acyl-carrier protein]. (3R)-3-Hydroxydecanoyl-[acyl-carrier protein] + NADP+ <=> 3-Oxodecanoyl-[acp] + NADPH (R04534, EC 1.1.1.100). Catalysed by 3-oxoacyl-[acyl-carrier protein] reductase: fabG.
(15) (3R)-3-Hydroxydecanoyl-[acyl-carrier protein] <=> trans-Dec-2-enoyl-[acp]. Reaction R04535.
(16) trans-Dec-2-enoyl-[acp] <=> Decanoyl-[acp]. Reaction R04961 or R04962.
(17) Decanoyl-[acp] + Malonyl-[acyl-carrier protein] <=> 3-Oxododecanoyl-[acp]. Decanoyl-[acp] + Malonyl-[acyl-carrier protein] <=> 3-Oxododecanoyl-[acp] + CO2 + Acyl-carrier protein (R04963, EC 2.3.1.179). Catalysed by 3-oxoacyl-[acyl-carrier-protein] synthase II: fabF.
(18) 3-Oxododecanoyl-[acp] <=> (3R)-3-Hydroxydodecanoyl-[acyl-carrier protein]. (3R)-3-Hydroxydodecanoyl-[acyl-carrier protein] + NADP+ <=> 3-Oxododecanoyl-[acp] + NADPH + H+ (R04964, EC 1.1.1.100). Catalysed by 3-oxoacyl-[acyl-carrier protein] reductase: fabG.
(19) (3R)-3-Hydroxydodecanoyl-[acyl-carrier protein] <=> trans-Dodec-2-enoyl-[acp]. Reaction R04965.
(20) trans-Dodec-2-enoyl-[acp] <=> Dodecanoyl-[acyl-carrier protein]. Reaction R04724 or R04725.
(21) Dodecanoyl-[acyl-carrier protein] + Malonyl-[acyl-carrier protein] <=> 3-Oxotetradecanoyl-[acp]. Dodecanoyl-[acyl-carrier protein] + Malonyl-[acyl-carrier protein] <=> 3-Oxotetradecanoyl-[acp] + CO2 + Acyl-carrier protein (R04726, EC 2.3.1.179). Catalysed by 3-oxoacyl-[acyl-carrier-protein] synthase II: fabF.
(22) 3-Oxotetradecanoyl-[acp] <=> (3R)-3-Hydroxytetradecanoyl-[acyl-carrier protein]. (3R)-3-Hydroxytetradecanoyl-[acyl-carrier protein] + NADP+ <=> 3-Oxotetradecanoyl-[acp] + NADPH + H+ (R04566, EC 1.1.1.100). Catalysed by 3-oxoacyl-[acyl-carrier protein] reductase: fabG.
(23) (3R)-3-Hydroxytetradecanoyl-[acyl-carrier protein] <=> trans-Tetradec-2-enoyl-[acp]. Reaction R04568.
(24) trans-Tetradec-2-enoyl-[acp] <=> Tetradecanoyl-[acp]. Reaction R04966 or R04967.
(25) Tetradecanoyl-[acp] + Malonyl-[acyl-carrier protein] <=> 3-Oxohexadecanoyl-[acp]. Tetradecanoyl-[acp] + Malonyl-[acyl-carrier protein] <=> 3-Oxohexadecanoyl-[acp] + CO2 + Acyl-carrier protein (R04968, EC 2.3.1.179). Catalysed by 3-oxoacyl-[acyl-carrier-protein] synthase II: fabF.
(26) 3-Oxohexadecanoyl-[acp] <=> (3R)-3-Hydroxypalmitoyl-[acyl-carrier protein]. (3R)-3-Hydroxypalmitoyl-[acyl-carrier protein] + NADP+ <=> 3-Oxohexadecanoyl-[acp] + NADPH + H+ (R04543, EC 1.1.1.100). Catalysed by 3-oxoacyl-[acyl-carrier protein] reductase: fabG.
(27) (3R)-3-Hydroxypalmitoyl-[acyl-carrier protein] <=> trans-Hexadec-2-enoyl-[acp]. Reaction R04544.
(28) trans-Hexadec-2-enoyl-[acp] <=> Hexadecanoyl-[acp]. Reaction R04969 or R04970.

[Valine/isoleucine biosynthesis, pyruvate => valine / 2-oxobutanoate => isoleucine (module M00019, complete in this genome)]
(1) Pyruvate <=> (S)-2-Acetolactate. (S)-2-Acetolactate + CO2 <=> 2 Pyruvate (R00226, EC 2.2.1.6). Catalysed by acetolactate synthase I/II/III large subunit: ilvB (KUA50_006575); acetolactate synthase I/III small subunit: ilvN (KUA50_006570).
(2) (S)-2-Acetolactate <=> 3-Hydroxy-3-methyl-2-oxobutanoic acid (R05071, EC 1.1.1.86). Catalysed by ketol-acid reductoisomerase: ilvC (KUA50_006560).
(3) 3-Hydroxy-3-methyl-2-oxobutanoic acid => (R)-2,3-Dihydroxy-3-methylbutanoate. (R)-2,3-Dihydroxy-3-methylbutanoate + NADP+ <=> 3-Hydroxy-3-methyl-2-oxobutanoic acid + NADPH + H+ (R04440, EC 1.1.1.86). Catalysed by ketol-acid reductoisomerase: ilvC.
  Alternative to steps 2-3: (S)-2-Acetolactate => (R)-2,3-Dihydroxy-3-methylbutanoate. (R)-2,3-Dihydroxy-3-methylbutanoate + NADP+ <=> (S)-2-Acetolactate + NADPH + H+ (R04439, EC 1.1.1.86). Catalysed by ketol-acid reductoisomerase: ilvC.
(4) (R)-2,3-Dihydroxy-3-methylbutanoate <=> 3-Methyl-2-oxobutanoic acid. (R)-2,3-Dihydroxy-3-methylbutanoate <=> 3-Methyl-2-oxobutanoic acid + H2O (R04441, EC 4.2.1.9). Catalysed by dihydroxy-acid dehydratase: ilvD (KUA50_006580).
(5) 3-Methyl-2-oxobutanoic acid <=> L-Valine. L-Valine + 2-Oxoglutarate <=> 3-Methyl-2-oxobutanoic acid + L-Glutamate (R01214, EC 2.6.1.42). Catalysed by branched-chain amino acid aminotransferase: KUA50_000675.
(6) New starting compound: 2-Oxobutanoate <=> (S)-2-Aceto-2-hydroxybutanoate. Pyruvate + 2-Oxobutanoate <=> (S)-2-Aceto-2-hydroxybutanoate + CO2 (R08648, EC 2.2.1.6). Catalysed by acetolactate synthase I/II/III large subunit: ilvB; acetolactate synthase I/III small subunit: ilvN.
(7) (S)-2-Aceto-2-hydroxybutanoate <=> (R)-3-Hydroxy-3-methyl-2-oxopentanoate (R05069, EC 1.1.1.86). Catalysed by ketol-acid reductoisomerase: ilvC.
(8) (R)-3-Hydroxy-3-methyl-2-oxopentanoate => (R)-2,3-Dihydroxy-3-methylpentanoate. (R)-2,3-Dihydroxy-3-methylpentanoate + NADP+ <=> (R)-3-Hydroxy-3-methyl-2-oxopentanoate + NADPH + H+ (R05068, EC 1.1.1.86). Catalysed by ketol-acid reductoisomerase: ilvC.
(9) (R)-2,3-Dihydroxy-3-methylpentanoate <=> (S)-3-Methyl-2-oxopentanoic acid. (R)-2,3-Dihydroxy-3-methylpentanoate <=> (S)-3-Methyl-2-oxopentanoic acid + H2O (R05070, EC 4.2.1.9). Catalysed by dihydroxy-acid dehydratase: ilvD.
(10) (S)-3-Methyl-2-oxopentanoic acid <=> L-Isoleucine. L-Isoleucine + 2-Oxoglutarate <=> (S)-3-Methyl-2-oxopentanoic acid + L-Glutamate (R02199, EC 2.6.1.42). Catalysed by branched-chain amino acid aminotransferase: KUA50_000675.

[Histidine biosynthesis, PRPP => histidine (module M00026, complete in this genome)]
(1) 5-Phospho-alpha-D-ribose 1-diphosphate <=> 1-(5-Phospho-D-ribosyl)-ATP. 1-(5-Phospho-D-ribosyl)-ATP + Diphosphate <=> ATP + 5-Phospho-alpha-D-ribose 1-diphosphate (R01071, EC 2.4.2.17). Catalysed by ATP phosphoribosyltransferase: hisG (KUA50_004695).
(2) 1-(5-Phospho-D-ribosyl)-ATP <=> Phosphoribosyl-AMP. 1-(5-Phospho-D-ribosyl)-ATP + H2O <=> Phosphoribosyl-AMP + Diphosphate (R04035, EC 3.6.1.31). Catalysed by phosphoribosyl-AMP cyclohydrolase / phosphoribosyl-ATP pyrophosphohydrolase: hisIE (KUA50_005800).
(3) Phosphoribosyl-AMP <=> 5-(5-Phospho-D-ribosylaminoformimino)-1-(5-phosphoribosyl)-imidazole-4-carboxamide. Phosphoribosyl-AMP + H2O <=> 5-(5-Phospho-D-ribosylaminoformimino)-1-(5-phosphoribosyl)-imidazole-4-carboxamide (R04037, EC 3.5.4.19). Catalysed by phosphoribosyl-AMP cyclohydrolase / phosphoribosyl-ATP pyrophosphohydrolase: hisIE.
(4) 5-(5-Phospho-D-ribosylaminoformimino)-1-(5-phosphoribosyl)-imidazole-4-carboxamide <=> N-(5'-Phospho-D-1'-ribulosylformimino)-5-amino-1-(5''-phospho-D-ribosyl)-4-imidazolecarboxamide (R04640, EC 5.3.1.16). Catalysed by phosphoribosylformimino-5-aminoimidazole carboxamide ribotide isomerase: hisA (KUA50_005790).
(5) N-(5'-Phospho-D-1'-ribulosylformimino)-5-amino-1-(5''-phospho-D-ribosyl)-4-imidazolecarboxamide <=> D-erythro-1-(Imidazol-4-yl)glycerol 3-phosphate. N-(5'-Phospho-D-1'-ribulosylformimino)-5-amino-1-(5''-phospho-D-ribosyl)-4-imidazolecarboxamide + L-Glutamine <=> D-erythro-1-(Imidazol-4-yl)glycerol 3-phosphate + 1-(5'-Phosphoribosyl)-5-amino-4-imidazolecarboxamide + L-Glutamate (R04558, EC 4.3.2.10). Catalysed by imidazole glycerol-phosphate synthase subunit HisF: hisF (KUA50_005795); imidazole glycerol-phosphate synthase subunit HisH: hisH (KUA50_005785).
(6) D-erythro-1-(Imidazol-4-yl)glycerol 3-phosphate <=> 3-(Imidazol-4-yl)-2-oxopropyl phosphate. D-erythro-1-(Imidazol-4-yl)glycerol 3-phosphate <=> 3-(Imidazol-4-yl)-2-oxopropyl phosphate + H2O (R03457, EC 4.2.1.19). Catalysed by imidazoleglycerol-phosphate dehydratase / histidinol-phosphatase: hisB (KUA50_005060).
(7) 3-(Imidazol-4-yl)-2-oxopropyl phosphate <=> L-Histidinol phosphate. L-Histidinol phosphate + 2-Oxoglutarate <=> 3-(Imidazol-4-yl)-2-oxopropyl phosphate + L-Glutamate (R03243, EC 2.6.1.9). Catalysed by histidinol-phosphate aminotransferase: hisC (KUA50_004685).
(8) L-Histidinol phosphate <=> L-Histidinol. L-Histidinol phosphate + H2O <=> L-Histidinol + Orthophosphate (R03013, EC 3.1.3.15). Catalysed by imidazoleglycerol-phosphate dehydratase / histidinol-phosphatase: hisB.
(9) L-Histidinol <=> L-Histidinal. L-Histidinol + NAD+ <=> L-Histidinal + NADH + H+ (R03012, EC 1.1.1.23). Catalysed by histidinol dehydrogenase: hisD (KUA50_004690).
(10) L-Histidinal <=> L-Histidine. L-Histidinal + H2O + NAD+ <=> L-Histidine + NADH + H+ (R01163, EC 1.1.1.23). Catalysed by histidinol dehydrogenase: hisD.

[Lysine biosynthesis, DAP aminotransferase pathway, aspartate => lysine (module M00527, complete in this genome)]
(1) L-Aspartate <=> 4-Phospho-L-aspartate. ATP + L-Aspartate <=> ADP + 4-Phospho-L-aspartate (R00480, EC 2.7.2.4). Catalysed by aspartate kinase: KUA50_005810; bifunctional aspartokinase / homoserine dehydrogenase 1: thrA (KUA50_005730).
(2) 4-Phospho-L-aspartate <=> L-Aspartate 4-semialdehyde. L-Aspartate 4-semialdehyde + Orthophosphate + NADP+ <=> 4-Phospho-L-aspartate + NADPH + H+ (R02291, EC 1.2.1.11). Catalysed by aspartate-semialdehyde dehydrogenase: KUA50_008755.
(3) L-Aspartate 4-semialdehyde <=> (2S,4S)-4-Hydroxy-2,3,4,5-tetrahydrodipicolinate. L-Aspartate 4-semialdehyde + Pyruvate <=> (2S,4S)-4-Hydroxy-2,3,4,5-tetrahydrodipicolinate + H2O (R10147, EC 4.3.3.7). Catalysed by 4-hydroxy-tetrahydrodipicolinate synthase: dapA (KUA50_004090).
(4) (2S,4S)-4-Hydroxy-2,3,4,5-tetrahydrodipicolinate <=> 2,3,4,5-Tetrahydrodipicolinate. 2,3,4,5-Tetrahydrodipicolinate + NAD+ + H2O <=> (2S,4S)-4-Hydroxy-2,3,4,5-tetrahydrodipicolinate + NADH + H+ (R04198, EC 1.17.1.8). Catalysed by 4-hydroxy-tetrahydrodipicolinate reductase: dapB (KUA50_012325). Alternatively: 2,3,4,5-Tetrahydrodipicolinate + NADP+ + H2O <=> (2S,4S)-4-Hydroxy-2,3,4,5-tetrahydrodipicolinate + NADPH + H+ (R04199, EC 1.17.1.8). Catalysed by 4-hydroxy-tetrahydrodipicolinate reductase: dapB.
(5) 2,3,4,5-Tetrahydrodipicolinate <=> LL-2,6-Diaminoheptanedioate. LL-2,6-Diaminoheptanedioate + 2-Oxoglutarate <=> 2,3,4,5-Tetrahydrodipicolinate + L-Glutamate + H2O (R07613, EC 2.6.1.83). Catalysed by LL-diaminopimelate aminotransferase: KUA50_006625, KUA50_006855.
(6) LL-2,6-Diaminoheptanedioate <=> meso-2,6-Diaminoheptanedioate (R02735, EC 5.1.1.7). Catalysed by diaminopimelate epimerase: dapF (KUA50_006850).
(7) meso-2,6-Diaminoheptanedioate <=> L-Lysine. meso-2,6-Diaminoheptanedioate <=> L-Lysine + CO2 (R00451, EC 4.1.1.20). Catalysed by diaminopimelate decarboxylase: lysA (KUA50_005815).

[Riboflavin biosynthesis, plants and bacteria, GTP => riboflavin/FMN/FAD (module M00125, complete in this genome)]
(1) GTP <=> 2,5-Diamino-6-(5-phospho-D-ribosylamino)pyrimidin-4(3H)-one. GTP + 4 H2O <=> Formate + 2,5-Diamino-6-(5-phospho-D-ribosylamino)pyrimidin-4(3H)-one + 2 Orthophosphate (R00425, EC 3.5.4.25). Catalysed by 3,4-dihydroxy 2-butanone 4-phosphate synthase / GTP cyclohydrolase II: KUA50_014865.
(2) 2,5-Diamino-6-(5-phospho-D-ribosylamino)pyrimidin-4(3H)-one <=> 5-Amino-6-(5'-phosphoribosylamino)uracil. 2,5-Diamino-6-(5-phospho-D-ribosylamino)pyrimidin-4(3H)-one + H2O <=> 5-Amino-6-(5'-phosphoribosylamino)uracil + Ammonia (R03459, EC 3.5.4.26). Catalysed by diaminohydroxyphosphoribosylaminopyrimidine deaminase / 5-amino-6-(5-phosphoribosylamino)uracil reductase: ribD (KUA50_010750).
(3) 5-Amino-6-(5'-phosphoribosylamino)uracil <=> 5-Amino-6-(5'-phospho-D-ribitylamino)uracil. 5-Amino-6-(5'-phospho-D-ribitylamino)uracil + NADP+ <=> 5-Amino-6-(5'-phosphoribosylamino)uracil + NADPH + H+ (R03458, EC 1.1.1.193). Catalysed by diaminohydroxyphosphoribosylaminopyrimidine deaminase / 5-amino-6-(5-phosphoribosylamino)uracil reductase: ribD.
(4) 5-Amino-6-(5'-phospho-D-ribitylamino)uracil <=> 5-Amino-6-(1-D-ribitylamino)uracil. Reaction R07280.
(5) New starting compound: D-Ribulose 5-phosphate <=> L-3,4-Dihydroxybutan-2-one 4-phosphate. D-Ribulose 5-phosphate <=> L-3,4-Dihydroxybutan-2-one 4-phosphate + Formate (R07281, EC 4.1.99.12). Catalysed by 3,4-dihydroxy 2-butanone 4-phosphate synthase / GTP cyclohydrolase II: KUA50_014865.
(6) 5-Amino-6-(1-D-ribitylamino)uracil + L-3,4-Dihydroxybutan-2-one 4-phosphate <=> 6,7-Dimethyl-8-(D-ribityl)lumazine. 5-Amino-6-(1-D-ribitylamino)uracil + L-3,4-Dihydroxybutan-2-one 4-phosphate <=> 6,7-Dimethyl-8-(D-ribityl)lumazine + 2 H2O + Orthophosphate (R04457, EC 2.5.1.78). Catalysed by 6,7-dimethyl-8-ribityllumazine synthase: ribH (KUA50_001195).
(7) 6,7-Dimethyl-8-(D-ribityl)lumazine <=> Riboflavin. Reaction R00066.
(8) Riboflavin <=> FMN. ATP + Riboflavin <=> ADP + FMN (R00549, EC 2.7.1.26). Catalysed by riboflavin kinase / FMN adenylyltransferase: KUA50_012935.
(9) FMN <=> FAD. ATP + FMN <=> Diphosphate + FAD (R00161, EC 2.7.7.2). Catalysed by riboflavin kinase / FMN adenylyltransferase: KUA50_012935.

[Citrate cycle, first carbon oxidation, oxaloacetate => 2-oxoglutarate (module M00010, complete in this genome)]
(1) Oxaloacetate + Acetyl-CoA <=> Citrate. Citrate + CoA <=> Acetyl-CoA + H2O + Oxaloacetate (R00351, EC 2.3.3.1). Catalysed by citrate synthase: KUA50_006730.
(2) Citrate <=> Isocitrate. Citrate <=> cis-Aconitate + H2O (R01325, EC 4.2.1.3). Catalysed by aconitate hydratase: KUA50_006735. Then: Isocitrate <=> cis-Aconitate + H2O (R01900, EC 4.2.1.3). Catalysed by aconitate hydratase: KUA50_006735. Alternatively: Citrate <=> Isocitrate (R01324, EC 4.2.1.3). Catalysed by aconitate hydratase: KUA50_006735.
(3) Isocitrate <=> 2-Oxoglutarate. Isocitrate + NADP+ <=> Oxalosuccinate + NADPH + H+ (R01899, EC 1.1.1.42). Catalysed by isocitrate dehydrogenase: KUA50_009835. Then: Oxalosuccinate <=> 2-Oxoglutarate + CO2 (R00268, EC 1.1.1.42). Catalysed by isocitrate dehydrogenase: KUA50_009835. Alternatively: Isocitrate + NADP+ <=> 2-Oxoglutarate + CO2 + NADPH + H+ (R00267, EC 1.1.1.42). Catalysed by isocitrate dehydrogenase: KUA50_009835.

[Tryptophan biosynthesis, chorismate => tryptophan (module M00023, complete in this genome)]
(1) Chorismate <=> Anthranilate. Chorismate + Ammonia <=> Anthranilate + Pyruvate + H2O (R00985, EC 4.1.3.27). Catalysed by anthranilate synthase component I: KUA50_001705. Alternatively: Chorismate + L-Glutamine <=> Anthranilate + Pyruvate + L-Glutamate (R00986, EC 4.1.3.27). Catalysed by anthranilate synthase component I: KUA50_001705.
(2) Anthranilate <=> N-(5-Phospho-D-ribosyl)anthranilate. N-(5-Phospho-D-ribosyl)anthranilate + Diphosphate <=> Anthranilate + 5-Phospho-alpha-D-ribose 1-diphosphate (R01073, EC 2.4.2.18). Catalysed by anthranilate phosphoribosyltransferase: trpD (KUA50_001680).
(3) N-(5-Phospho-D-ribosyl)anthranilate <=> 1-(2-Carboxyphenylamino)-1-deoxy-D-ribulose 5-phosphate. Reaction R03509.
(4) 1-(2-Carboxyphenylamino)-1-deoxy-D-ribulose 5-phosphate <=> Indoleglycerol phosphate. 1-(2-Carboxyphenylamino)-1-deoxy-D-ribulose 5-phosphate <=> Indoleglycerol phosphate + CO2 + H2O (R03508, EC 4.1.1.48). Catalysed by indole-3-glycerol phosphate synthase: trpC (KUA50_001685).
(5) Indoleglycerol phosphate <=> L-Tryptophan. L-Serine + Indoleglycerol phosphate <=> L-Tryptophan + D-Glyceraldehyde 3-phosphate + H2O (R02722, EC 4.2.1.20). Catalysed by tryptophan synthase alpha chain: trpA (KUA50_001695); tryptophan synthase beta chain: trpB (KUA50_001700).

[Coenzyme A biosynthesis, pantothenate => CoA (module M00120, complete in this genome)]
(1) Pantothenate <=> D-4'-Phosphopantothenate. ATP + Pantothenate <=> ADP + D-4'-Phosphopantothenate (R03018, EC 2.7.1.33). Catalysed by type II pantothenate kinase: coaW (KUA50_006350).
(2) D-4'-Phosphopantothenate <=> (R)-4'-Phosphopantothenoyl-L-cysteine. CTP + D-4'-Phosphopantothenate + L-Cysteine <=> CMP + Diphosphate + (R)-4'-Phosphopantothenoyl-L-cysteine (R04231, EC 6.3.2.5). Catalysed by phosphopantothenoylcysteine decarboxylase / phosphopantothenate---cysteine ligase: coaBC (KUA50_002895).
(3) (R)-4'-Phosphopantothenoyl-L-cysteine <=> Pantetheine 4'-phosphate. (R)-4'-Phosphopantothenoyl-L-cysteine <=> Pantetheine 4'-phosphate + CO2 (R03269, EC 4.1.1.36). Catalysed by phosphopantothenoylcysteine decarboxylase / phosphopantothenate---cysteine ligase: coaBC.
(4) Pantetheine 4'-phosphate <=> Dephospho-CoA. ATP + Pantetheine 4'-phosphate <=> Diphosphate + Dephospho-CoA (R03035, EC 2.7.7.3). Catalysed by pantetheine-phosphate adenylyltransferase: coaD (KUA50_012295).
(5) Dephospho-CoA <=> CoA. ATP + Dephospho-CoA <=> ADP + CoA (R00130, EC 2.7.1.24). Catalysed by dephospho-CoA kinase: coaE (KUA50_007120).

[C1-unit interconversion, prokaryotes (module M00140, complete in this genome)]
(1) Tetrahydrofolate <=> 5,10-Methylenetetrahydrofolate. 5,10-Methylenetetrahydrofolate + Glycine + H2O <=> Tetrahydrofolate + L-Serine (R00945, EC 2.1.2.1). Catalysed by glycine hydroxymethyltransferase: glyA (KUA50_002750).
(2) 5,10-Methylenetetrahydrofolate <=> 5,10-Methenyltetrahydrofolate. 5,10-Methylenetetrahydrofolate + NADP+ <=> 5,10-Methenyltetrahydrofolate + NADPH (R01220, EC 1.5.1.5). Catalysed by methylenetetrahydrofolate dehydrogenase (NADP+) / methenyltetrahydrofolate cyclohydrolase: folD (KUA50_006595).
(3) 5,10-Methenyltetrahydrofolate <=> 10-Formyltetrahydrofolate. 5,10-Methenyltetrahydrofolate + H2O <=> 10-Formyltetrahydrofolate + H+ (R01655, EC 3.5.4.9). Catalysed by methylenetetrahydrofolate dehydrogenase (NADP+) / methenyltetrahydrofolate cyclohydrolase: folD.
(4) 10-Formyltetrahydrofolate <=> Tetrahydrofolate. Tetrahydrofolate + Formate + ATP <=> ADP + Orthophosphate + 10-Formyltetrahydrofolate (R00943, EC 6.3.4.3). Catalysed by formate--tetrahydrofolate ligase: KUA50_006910.

[Isoleucine biosynthesis, pyruvate => 2-oxobutanoate (module M00535, complete in this genome)]
(1) Pyruvate <=> (R)-2-Methylmalate. Acetyl-CoA + Pyruvate + H2O <=> (R)-2-Methylmalate + CoA (R07399, EC 2.3.3.21). Catalysed by (R)-citramalate synthase: KUA50_003505.
(2) (R)-2-Methylmalate <=> 2-Methylmaleate. (R)-2-Methylmalate <=> 2-Methylmaleate + H2O (R03896, EC 4.2.1.35). Catalysed by 3-isopropylmalate/(R)-2-methylmalate dehydratase large subunit: leuC (KUA50_003495); 3-isopropylmalate/(R)-2-methylmalate dehydratase small subunit: leuD (KUA50_003500).
(3) 2-Methylmaleate <=> D-erythro-3-Methylmalate. 2-Methylmaleate + H2O <=> D-erythro-3-Methylmalate (R03898, EC 4.2.1.35). Catalysed by 3-isopropylmalate/(R)-2-methylmalate dehydratase large subunit: leuC; 3-isopropylmalate/(R)-2-methylmalate dehydratase small subunit: leuD.
(4) D-erythro-3-Methylmalate <=> 2-Oxobutanoate. 2-Oxobutanoate + CO2 + NADH + H+ <=> D-erythro-3-Methylmalate + NAD+ (R00994, EC 1.1.1.85). Catalysed by 3-isopropylmalate dehydrogenase: leuB (KUA50_003510).

[Leucine biosynthesis, 2-oxoisovalerate => 2-oxoisocaproate (module M00432, complete in this genome)]
(1) 3-Methyl-2-oxobutanoic acid + Acetyl-CoA <=> alpha-Isopropylmalate. alpha-Isopropylmalate + CoA <=> Acetyl-CoA + 3-Methyl-2-oxobutanoic acid + H2O (R01213, EC 2.3.3.13). Catalysed by 2-isopropylmalate synthase: KUA50_003490.
(2) alpha-Isopropylmalate => (2R,3S)-3-Isopropylmalate. alpha-Isopropylmalate <=> 2-Isopropylmaleate + H2O (R03968, EC 4.2.1.33). Catalysed by 3-isopropylmalate/(R)-2-methylmalate dehydratase large subunit: leuC; 3-isopropylmalate/(R)-2-methylmalate dehydratase small subunit: leuD. Then: (2R,3S)-3-Isopropylmalate <=> 2-Isopropylmaleate + H2O (R04001, EC 4.2.1.33). Catalysed by 3-isopropylmalate/(R)-2-methylmalate dehydratase large subunit: leuC; 3-isopropylmalate/(R)-2-methylmalate dehydratase small subunit: leuD.
(3) (2R,3S)-3-Isopropylmalate <=> 4-Methyl-2-oxopentanoate. (2R,3S)-3-Isopropylmalate + NAD+ <=> (2S)-2-Isopropyl-3-oxosuccinate + NADH + H+ (R04426, EC 1.1.1.85). Catalysed by 3-isopropylmalate dehydrogenase: leuB. Then: 4-Methyl-2-oxopentanoate + CO2 <=> (2S)-2-Isopropyl-3-oxosuccinate (R01652). Non-enzymatic.

[dTDP-L-Rha biosynthesis, Glc-1P => dTDP-L-Rha (module M00793, complete in this genome)]
(1) D-Glucose 1-phosphate <=> dTDP-glucose. dTTP + D-Glucose 1-phosphate <=> Diphosphate + dTDP-glucose (R02328, EC 2.7.7.24). Catalysed by glucose-1-phosphate thymidylyltransferase: rfbA (KUA50_002140).
(2) dTDP-glucose <=> dTDP-4-oxo-6-deoxy-D-glucose. Reaction R06513.
(3) dTDP-4-oxo-6-deoxy-D-glucose <=> dTDP-4-dehydro-beta-L-rhamnose (R06514, EC 5.1.3.13). Catalysed by dTDP-4-dehydrorhamnose 3,5-epimerase: rfbC (KUA50_000265), rfbC (KUA50_007370).
(4) dTDP-4-dehydro-beta-L-rhamnose <=> dTDP-L-rhamnose. dTDP-L-rhamnose + NADP+ <=> dTDP-4-dehydro-beta-L-rhamnose + NADPH + H+ (R02777, EC 1.1.1.133). Catalysed by dTDP-4-dehydrorhamnose reductase: rfbD (KUA50_007365).

[Cysteine biosynthesis, serine => cysteine (module M00021, complete in this genome)]
(1) L-Serine <=> O-Acetyl-L-serine. L-Serine + Acetyl-CoA <=> O-Acetyl-L-serine + CoA (R00586, EC 2.3.1.30). Catalysed by serine O-acetyltransferase: epsC (KUA50_001090).
(2) O-Acetyl-L-serine + Hydrogen sulfide <=> L-Cysteine. O-Acetyl-L-serine + Hydrogen sulfide <=> L-Cysteine + Acetate (R00897, EC 2.5.1.47). Catalysed by cysteine synthase: cysK (KUA50_009070).

[CMP-KDO biosynthesis, ribulose-5P => CMP-KDO (module M00063, complete in this genome)]
(1) D-Ribulose 5-phosphate <=> D-Arabinose 5-phosphate. Reaction R01530.
(2) D-Arabinose 5-phosphate <=> 3-Deoxy-D-manno-octulosonate 8-phosphate. 3-Deoxy-D-manno-octulosonate 8-phosphate + Orthophosphate <=> Phosphoenolpyruvate + D-Arabinose 5-phosphate + H2O (R03254, EC 2.5.1.55). Catalysed by 2-dehydro-3-deoxyphosphooctonate aldolase (KDO 8-P synthase): kdsA (KUA50_002230).
(3) 3-Deoxy-D-manno-octulosonate 8-phosphate <=> 3-Deoxy-D-manno-octulosonate. Reaction R03350.
(4) 3-Deoxy-D-manno-octulosonate <=> CMP-3-deoxy-D-manno-octulosonate. CTP + 3-Deoxy-D-manno-octulosonate <=> Diphosphate + CMP-3-deoxy-D-manno-octulosonate (R03351, EC 2.7.7.38). Catalysed by 3-deoxy-manno-octulosonate cytidylyltransferase (CMP-KDO synthetase): kdsB (KUA50_005100).

[Phosphate acetyltransferase-acetate kinase pathway, acetyl-CoA => acetate (module M00579, complete in this genome)]
(1) Acetyl-CoA <=> Acetyl phosphate. Acetyl-CoA + Orthophosphate <=> CoA + Acetyl phosphate (R00230, EC 2.3.1.8). Catalysed by phosphate acetyltransferase: pta (KUA50_013785).
(2) Acetyl phosphate <=> Acetate. ATP + Acetate <=> ADP + Acetyl phosphate (R00315, EC 2.7.2.1). Catalysed by acetate kinase: KUA50_013790.

[CAM (Crassulacean acid metabolism), light (module M00169, complete in this genome)]
(1) (S)-Malate <=> Pyruvate + CO2. (S)-Malate + NADP+ <=> Pyruvate + CO2 + NADPH + H+ (R00216, EC 1.1.1.40). Catalysed by malate dehydrogenase (oxaloacetate-decarboxylating)(NADP+): KUA50_005150.
(2) Pyruvate <=> Phosphoenolpyruvate. ATP + Pyruvate + Orthophosphate <=> AMP + Phosphoenolpyruvate + Diphosphate (R00206, EC 2.7.9.1). Catalysed by pyruvate, orthophosphate dikinase: ppdK (KUA50_003285).

[Glycogen degradation, glycogen => glucose-6P (module M00855, complete in this genome)]
(1) Starch <=> D-Glucose 1-phosphate. Starch + Orthophosphate <=> Amylose + D-Glucose 1-phosphate (R02111, EC 2.4.1.1). Catalysed by glycogen phosphorylase: glgP (KUA50_006135); 4-alpha-glucanotransferase: KUA50_009935; pullulanase: pulA (KUA50_009925).
(2) D-Glucose 1-phosphate <=> D-Glucose 6-phosphate (R08639, EC 5.4.2.2). Catalysed by phosphoglucomutase: KUA50_006480.

[UDP-Galf biosynthesis, UDP-Glc => UDP-Galf (module M01004, complete in this genome)]
(1) UDP-glucose <=> UDP-alpha-D-galactose (R00291, EC 5.1.3.2). Catalysed by UDP-glucose 4-epimerase: galE (KUA50_004455).
(2) UDP-alpha-D-galactose <=> UDP-alpha-D-galactofuranose (R00505, EC 5.4.99.9). Catalysed by UDP-galactopyranose mutase: glf (KUA50_011405).

[GDP-Man biosynthesis, Fru-6P => GDP-Man (module M01000, complete in this genome)]
(1) D-Fructose 6-phosphate <=> D-Mannose 6-phosphate. D-Mannose 6-phosphate <=> D-Fructose 6-phosphate (R00772, EC 5.3.1.8). Catalysed by mannose-6-phosphate isomerase: KUA50_009020.
(2) D-Mannose 6-phosphate <=> D-Mannose 1-phosphate (R01818, EC 5.4.2.8). Catalysed by phosphomannomutase: glmM (KUA50_001030).
(3) D-Mannose 1-phosphate <=> GDP-mannose. Reaction R00885.

[Citrate cycle (TCA cycle, Krebs cycle) (module M00009, partly present)]
(1) Acetyl-CoA + Oxaloacetate <=> Citrate. Reaction R00351 (KUA50_006730), as in step 1 of module M00010.
